Cardiolipin Biosynthesis CL(18:2(9Z,12Z)/22:6(4Z,7Z,10Z,13Z,16Z,19Z)/14:0/16:0) (SMP0342666, PW348404)

Organism: Mus musculus
Category: Metabolite Pathway / Metabolic
Propagated by homology from PW257493

Summary:
Cardiolipin (CL) is an important component of the inner mitochondrial membrane where it constitutes about 20% of the total lipid composition. It is essential for the optimal function of numerous enzymes that are involved in mitochondrial energy metabolism (Wikipedia). Cardiolipin biosynthesis occurs mainly in the mitochondria, but there also exists an alternative synthesis route for CDP-diacylglycerol that takes place in the endoplasmic reticulum. This second route may supplement this pathway. All membrane-localized enzymes are coloured dark green in the image. First, dihydroxyacetone phosphate (or glycerone phosphate) from glycolysis is used by the cytosolic enzyme glycerol-3-phosphate dehydrogenase [NAD(+)] to synthesize sn-glycerol 3-phosphate. Second, the mitochondrial outer membrane enzyme glycerol-3-phosphate acyltransferase esterifies an acyl-group to the sn-1 position of sn-glycerol 3-phosphate to form 1-acyl-sn-glycerol 3-phosphate (lysophosphatidic acid or LPA). Third, the enzyme 1-acyl-sn-glycerol-3-phosphate acyltransferase converts LPA into phosphatidic acid (PA or 1,2-diacyl-sn-glycerol 3-phosphate) by esterifying an acyl-group to the sn-2 position of the glycerol backbone. PA is then transferred to the inner mitochondrial membrane to continue cardiolipin synthesis. Fourth, magnesium-dependent phosphatidate cytidylyltransferase catalyzes the conversion of PA into CDP-diacylglycerol. Fifth, CDP-diacylglycerol--glycerol-3-phosphate 3-phosphatidyltransferase synthesizes phosphatidylglycerophosphate (PGP). Sixth, phosphatidylglycerophosphatase and protein-tyrosine phosphatase dephosphorylates PGP to form phosphatidylglycerol (PG). Last, cardiolipin synthase catalyzes the synthesis of cardiolipin by transferring a phosphatidyl group from a second CDP-diacylglycerol to PG. It requires a divalent metal cation cofactor.

Proteins:
Glycerol-3-phosphate dehydrogenase [NAD(+)], cytoplasmic (Gpd1, P13707); Glycerol-3-phosphate dehydrogenase [NAD(+)], cytoplasmic (Gpd1, Q5DTS5); 1-Acyl-sn-glycerol-3-phosphate acyltransferase epsilon (Agpat5, Q9D1E8); 1-acyl-sn-glycerol-3-phosphate acyltransferase epsilon (Agpat5, Q8CGN6); Phosphatidate cytidylyltransferase 2 (Cds2, Q99L43); Phosphatidate cytidylyltransferase 2 (Cds2, Q6NSU1); CDP-diacylglycerol--glycerol-3-phosphate 3-phosphatidyltransferase, mitochondrial (Pgs1, Q8BHF7); CDP-diacylglycerol--glycerol-3-phosphate 3-phosphatidyltransferase, mitochondrial (Pgs1, Q8R4R7); Phosphatidylglycerophosphatase and protein-tyrosine phosphatase 1 (Ptpmt1, Q66GT5); Phosphatidylglycerophosphatase and protein-tyrosine phosphatase 1 (Ptpmt1, Q9D622); Glycerol-3-phosphate acyltransferase; Cardiolipin synthase

Genes in the diagram:
Gpam, Crls1

Metabolites:
CDP-DG(14:0/16:0); CDP-DG(18:2(9Z,12Z)/22:6(4Z,7Z,10Z,13Z,16Z,19Z)); Coenzyme A; Cytidine monophosphate; Cytidine triphosphate; Dihydroxyacetone phosphate; Docosahexaenoyl-CoA; Glycerol 3-phosphate; Hydrogen Ion; Linoleoyl-CoA; LysoPA(18:2(9Z,12Z)/0:0); NAD; NADH; PA(18:2(9Z,12Z)/22:6(4Z,7Z,10Z,13Z,16Z,19Z)); PG(16:0/16:0); PGP(18:2(9Z,12Z)/22:6(4Z,7Z,10Z,13Z,16Z,19Z)); Phosphate; Pyrophosphate; Water

Reactions among these elements:
1. Dihydroxyacetone phosphate + NADH => Glycerol 3-phosphate + NAD; enzyme: Glycerol-3-phosphate dehydrogenase [NAD(+)], cytoplasmic (Gpd1)
2. Linoleoyl-CoA + Glycerol 3-phosphate => Coenzyme A + LysoPA(18:2(9Z,12Z)/0:0); enzyme: Glycerol-3-phosphate acyltransferase (Gpam), glycerol-3-phosphate acyltransferase
3. LysoPA(18:2(9Z,12Z)/0:0) + Docosahexaenoyl-CoA => PA(18:2(9Z,12Z)/22:6(4Z,7Z,10Z,13Z,16Z,19Z)) + Coenzyme A; enzyme: 1-Acyl-sn-glycerol-3-phosphate acyltransferase epsilon (Agpat5)
4. Cytidine triphosphate + PA(18:2(9Z,12Z)/22:6(4Z,7Z,10Z,13Z,16Z,19Z)) => Pyrophosphate + CDP-DG(18:2(9Z,12Z)/22:6(4Z,7Z,10Z,13Z,16Z,19Z)); enzyme: Phosphatidate cytidylyltransferase 2 (Cds2)
5. CDP-DG(18:2(9Z,12Z)/22:6(4Z,7Z,10Z,13Z,16Z,19Z)) + Glycerol 3-phosphate => PGP(18:2(9Z,12Z)/22:6(4Z,7Z,10Z,13Z,16Z,19Z)) + Cytidine monophosphate; enzyme: CDP-diacylglycerol--glycerol-3-phosphate 3-phosphatidyltransferase, mitochondrial (Pgs1)

References:
PMID 3027100, PMID 3755721, PMID 3015943, PMID 1721057, PMID 16682971, PMID 16141072